One subsystem of SRR9220443.asm1 (Gibbons-Lab/2021_microbiome_course_data), a genome-scale metabolic model of an organism or community that the file does not name: 12 reactions and 14 genes.
The model file names no subsystems; reactions are grouped by the subsystem or pathway that their identifiers have in BiGG, VMH, KEGG or MetaCyc, so a group may be only a fragment of its pathway.

1. FRD, EC 1.3.5.1
   FADH2 + Fumarate → FAD + Succinate  (cytosol)
   Genes: k141_20_150 or (k141_20_149 and k141_20_150)
   Rhea 30343, 30344; KEGG R00408; MetaNetX MNXR99636

2. Succinyl-CoA synthetase (ADP-forming), EC 6.2.1.5
   ATP + CoA + Succinate ⇌ ADP + Phosphate + Succinyl-CoA  (cytosol)
   Genes: k141_17_93 and k141_17_94
   Rhea 17661, 17662; KEGG R00405; MetaNetX MNXR104635

3. Fumarate reductase
   Fumarate + Menaquinol 8 → Menaquinone 8 + Succinate  (cytosol)
   Genes: k141_20_150 or (k141_20_149 and k141_20_150)
   Rhea 29215, 29216; MetaNetX MNXR99637

4. Fumarate reductase, EC 1.3.99.1
   2-Demethylmenaquinol 8 + Fumarate → 2-Demethylmenaquinone 8 + Succinate  (cytosol)
   Genes: k141_20_150 or (k141_20_149 and k141_20_150)
   MetaNetX MNXR99639

5. Malate dehydrogenase, EC 1.1.1.299, 1.1.1.37
   L-Malate + NAD+ ⇌ H+ + NADH + Oxaloacetate  (cytosol)
   Genes: k141_16_143 or k141_19_64
   Rhea 21432, 21433; KEGG R00342; MetaNetX MNXR101439

6. Citrate synthase, EC 2.3.3.1, 2.3.3.16, 2.3.3.3
   Acetyl-CoA + H2O + Oxaloacetate → Citrate + CoA + H+  (cytosol)
   Genes: k141_24_17
   Rhea 16845, 16846; KEGG R00351; MetaNetX MNXR96920

7. Aconitate hydratase, EC 4.2.1.3
   Citrate ⇌ Isocitrate  (cytosol)
   Genes: k141_16_80 or k141_24_314 or (k141_24_314 and k141_24_315)
   Rhea 10336, 10337; KEGG R01324; MetaNetX MNXR95384

8. Aconitase (half-reaction B, Isocitrate hydro-lyase), EC 4.2.1.3
   Cis-Aconitate + H2O ⇌ Isocitrate  (cytosol)
   Genes: k141_16_80 or k141_24_314
   Rhea 22144, 22145; KEGG R01900; MetaNetX MNXR95387

9. Isocitrate dehydrogenase (NADP), EC 1.1.1.42
   Isocitrate + NADP+ ⇌ 2-Oxoglutarate + CO2 + NADPH  (cytosol)
   Genes: k141_17_5 or k141_4_11
   Rhea 19629, 19630; KEGG R00267; MetaNetX MNXR100781

10. 2-Oxogluterate dehydrogenase, EC 1.2.1.52, 1.2.4.2, 1.8.1.4, 2.3.1.61
   2-Oxoglutarate + CoA + NAD+ → CO2 + NADH + Succinyl-CoA  (cytosol)
   Genes: k141_17_184
   Rhea 27786, 27787; KEGG R08549; MetaNetX MNXR95655

11. Aconitase (half-reaction A, Citrate hydro-lyase), EC 4.2.1.3
   Citrate ⇌ Cis-Aconitate + H2O  (cytosol)
   Genes: k141_16_80 or k141_24_314
   Rhea 10228, 10229; KEGG R01325; MetaNetX MNXR95386

12. Succinate dehydrogenase, EC 1.3.5.1
   FADH2 + Fumarate → FAD + Succinate  (cytosol)
   Genes: k141_20_150 or k141_4_16 or (k141_20_149 and k141_20_150)
   Rhea 30343, 30344; KEGG R00408; MetaNetX MNXR99636

Subsystem: Citric Acid Cycle